Pathway: Fructose and mannose metabolism - Colwellia sp. Arc7-635
KEGG pathway cov00051
Organism: Colwellia sp. Arc7-635 (Prokaryotes > Bacteria > other Gammaproteobacteria > Colwellia)
Genes are placed on KEGG's reference pathway by orthology. The organism may not use every step.
Class: Metabolism > Carbohydrate metabolism

[Reactions]
- D-Fructose => D-Fructose 6-phosphate. ATP + D-Fructose <=> ADP + D-Fructose 6-phosphate (R00760, EC 2.7.1.4). Catalysed by fructokinase: EKO29_06295.
- D-Fructose 6-phosphate => D-Fructose 1,6-bisphosphate. ATP + D-Fructose 6-phosphate <=> ADP + D-Fructose 1,6-bisphosphate (R00756, EC 2.7.1.11). Catalysed by 6-phosphofructokinase 1: EKO29_10805.
- D-Fructose 1,6-bisphosphate => D-Fructose 6-phosphate. D-Fructose 1,6-bisphosphate + H2O <=> D-Fructose 6-phosphate + Orthophosphate (R00762, EC 3.1.3.11). Catalysed by fructose-1,6-bisphosphatase I: EKO29_03095.
- D-Fructose 1,6-bisphosphate <=> D-Glyceraldehyde 3-phosphate. D-Fructose 1,6-bisphosphate <=> Glycerone phosphate + D-Glyceraldehyde 3-phosphate (R01068, EC 4.1.2.13). Catalysed by fructose-bisphosphate aldolase, class II: EKO29_17050.
- D-Glyceraldehyde 3-phosphate <=> Glycerone phosphate (R01015, EC 5.3.1.1). Catalysed by triosephosphate isomerase (TIM): EKO29_06375.
- D-Fructose 1-phosphate <=> Glycerone phosphate + D-Glyceraldehyde (R02568, EC 4.1.2.13). Catalysed by fructose-bisphosphate aldolase, class II: EKO29_17050.
- (Alginate)n <=> Oligouronide with 4-deoxy-alpha-L-erythro-hex-4-enopyranuronosyl group (R03706, EC 4.2.2.3). Catalysed by poly(beta-D-mannuronate) lyase: EKO29_05455.
- 2-(alpha-D-Mannosyl)-3-phosphoglycerate => 2-O-(alpha-D-Mannosyl)-D-glycerate. 2-(alpha-D-Mannosyl)-3-phosphoglycerate + H2O <=> 2-O-(alpha-D-Mannosyl)-D-glycerate + Orthophosphate (R05790, EC 3.1.3.70). Catalysed by mannosyl-3-phosphoglycerate phosphatase: EKO29_02040.
- L-Fuculose 1-phosphate => (S)-Lactaldehyde + Glycerone phosphate. L-Fuculose 1-phosphate <=> Glycerone phosphate + (S)-Lactaldehyde (R02262, EC 4.1.2.17). Catalysed by L-fuculose-phosphate aldolase: EKO29_11725.
- Mannitol <=> D-Fructose. Mannitol + NAD+ <=> D-Fructose + NADH + H+ (R00868, EC 1.1.1.67). Catalysed by mannitol 2-dehydrogenase: EKO29_06300.
